A KEGG organism pathway
Organism: Rhodoferax aquaticus (Prokaryotes > Bacteria > Betaproteobacteria > Rhodoferax) (part 5 of 8)
Projected from a reference pathway through KEGG orthologs, so not all of it need apply to this organism.

## Reaction sequence 73
5. 2-Amino-3-oxo-4-phosphonooxybutyrate <=> 3-Amino-2-oxopropyl phosphate. 2-Amino-3-oxo-4-phosphonooxybutyrate <=> 3-Amino-2-oxopropyl phosphate + CO2 (R07406, EC 1.1.1.262). Catalysed by 4-hydroxythreonine-4-phosphate dehydrogenase: pdxA.
6. 3-Amino-2-oxopropyl phosphate <=> Pyridoxine phosphate. 3-Amino-2-oxopropyl phosphate + 1-Deoxy-D-xylulose 5-phosphate <=> Pyridoxine phosphate + Orthophosphate + 2 H2O (R05838, EC 2.6.99.2). Catalysed by pyridoxine 5-phosphate synthase: EXZ61_15240.
7. Pyridoxine phosphate <=> Pyridoxal phosphate. Pyridoxine phosphate + Oxygen <=> Hydrogen peroxide + Pyridoxal phosphate (R00278, EC 1.4.3.5). Catalysed by pyridoxamine 5'-phosphate oxidase: pdxH (EXZ61_13445).

## Reaction sequence 74 (genes listed for only part of it)
1. L-Tryptophan <=> L-Formylkynurenine. L-Tryptophan + Oxygen <=> L-Formylkynurenine (R00678, EC 1.13.11.11). Catalysed by tryptophan 2,3-dioxygenase: kynA (EXZ61_07190).
2. L-Formylkynurenine <=> L-Kynurenine. Reaction R01959. No gene is listed for this step.
3. L-Kynurenine <=> 3-Hydroxy-L-kynurenine. Reaction R01960. No gene is listed for this step.
4. 3-Hydroxy-L-kynurenine <=> 3-Hydroxyanthranilate. 3-Hydroxy-L-kynurenine + H2O <=> 3-Hydroxyanthranilate + L-Alanine (R02668, EC 3.7.1.3). Catalysed by kynureninase: kynU (EXZ61_07195).
5. 3-Hydroxyanthranilate <=> 2-Amino-3-carboxymuconate semialdehyde. Reaction R02665. No gene is listed for this step.
6. 2-Amino-3-carboxymuconate semialdehyde <=> Quinolinate. Quinolinate + H2O <=> 2-Amino-3-carboxymuconate semialdehyde (R04293). Non-enzymatic.
7. Quinolinate <=> Nicotinate D-ribonucleotide. Reaction R03348 (nadC), as in step 3 of reaction sequence 31.
8. Nicotinate D-ribonucleotide <=> Deamino-NAD+. Reaction R03005 (nadD, EXZ61_17305, EXZ61_17295), as in step 4 of reaction sequence 31.
9. Deamino-NAD+ <=> NAD+. Reaction R00257 (EXZ61_12130, EXZ61_17300), as in step 5 of reaction sequence 31.

## Reaction sequence 75 (genes listed for only part of it)
1. Oxaloacetate + Propanoyl-CoA <=> 2-Methylcitrate. Reaction R00931. No gene is listed for this step.
2. 2-Methylcitrate <=> 2-Methyl-trans-aconitate. Reaction R11263. No gene is listed for this step.
3. 2-Methyl-trans-aconitate <=> (Z)-But-2-ene-1,2,3-tricarboxylate. Reaction R11264. No gene is listed for this step.
4. (Z)-But-2-ene-1,2,3-tricarboxylate <=> (2S,3R)-3-Hydroxybutane-1,2,3-tricarboxylate. (2S,3R)-3-Hydroxybutane-1,2,3-tricarboxylate <=> (Z)-But-2-ene-1,2,3-tricarboxylate + H2O (R04425, EC 4.2.1.99). Catalysed by aconitate hydratase 2 / 2-methylisocitrate dehydratase: acnB; aconitate hydratase A / 2-methylisocitrate dehydratase: acnA.
5. (2S,3R)-3-Hydroxybutane-1,2,3-tricarboxylate <=> Succinate. (2S,3R)-3-Hydroxybutane-1,2,3-tricarboxylate <=> Pyruvate + Succinate (R00409, EC 4.1.3.30). Catalysed by isocitrate/methylisocitrate lyase: aceA.
6. Succinate <=> Fumarate. Reaction R02164 (EXZ61_15100, EXZ61_15105, sdhC, sdhD), as in step 8 of reaction sequence 5.
7. Fumarate <=> (S)-Malate. Reaction R01082 (EXZ61_12030), as in step 9 of reaction sequence 5.
8. (S)-Malate <=> Oxaloacetate. Reaction R00342 (EXZ61_15080), as in step 10 of reaction sequence 5.

## Reaction sequence 76 (genes listed for only part of it)
1. L-Tyrosine <=> 3-(4-Hydroxyphenyl)pyruvate. Reaction R00734 (EXZ61_08090, EXZ61_16475, EXZ61_07760), as in step 3 of reaction sequence 48.
2. 3-(4-Hydroxyphenyl)pyruvate <=> Homogentisate. 3-(4-Hydroxyphenyl)pyruvate + Oxygen <=> Homogentisate + CO2 (R02521, EC 1.13.11.27). Catalysed by 4-hydroxyphenylpyruvate dioxygenase: hppD (EXZ61_10700).
3. Homogentisate <=> 4-Maleylacetoacetate. Reaction R02519. No gene is listed for this step.
4. 4-Maleylacetoacetate <=> 4-Fumarylacetoacetate (R03181, EC 5.2.1.2). Catalysed by maleylacetoacetate isomerase: maiA (EXZ61_00815).
5. 4-Fumarylacetoacetate <=> Acetoacetate + Fumarate. Acetoacetate + Fumarate <=> 4-Fumarylacetoacetate + H2O (R01364, EC 3.7.1.2). Catalysed by fumarylacetoacetase: fahA (EXZ61_00820); fumarylacetoacetate (FAA) hydrolase: EXZ61_01790.

## Reaction sequence 77 (genes listed for only part of it)
1. L-Valine <=> 3-Methyl-2-oxobutanoic acid. Reaction R01214 (EXZ61_20790), as in step 5 of reaction sequence 6.
2. 3-Methyl-2-oxobutanoic acid <=> 2-Dehydropantoate. 5,10-Methylenetetrahydrofolate + 3-Methyl-2-oxobutanoic acid + H2O <=> Tetrahydrofolate + 2-Dehydropantoate (R01226, EC 2.1.2.11). Catalysed by 3-methyl-2-oxobutanoate hydroxymethyltransferase: panB (EXZ61_06010).
3. 2-Dehydropantoate <=> (R)-Pantoate. (R)-Pantoate + NADP+ <=> 2-Dehydropantoate + NADPH + H+ (R02472, EC 1.1.1.169). Catalysed by 2-dehydropantoate 2-reductase: EXZ61_03750.
4. New starting compound: L-Aspartate <=> beta-Alanine. Reaction R00489. No gene is listed for this step.
5. (R)-Pantoate + beta-Alanine <=> Pantothenate. ATP + (R)-Pantoate + beta-Alanine <=> AMP + Diphosphate + Pantothenate (R02473, EC 6.3.2.1). Catalysed by pantoate--beta-alanine ligase: EXZ61_06005.

## Reaction sequence 78
1. Hydroxyproline <=> cis-4-Hydroxy-D-proline (R03296, EC 5.1.1.8). Catalysed by 4-hydroxyproline epimerase: EXZ61_00245.
2. cis-4-Hydroxy-D-proline <=> 1-Pyrroline-4-hydroxy-2-carboxylate. cis-4-Hydroxy-D-proline + Acceptor <=> 1-Pyrroline-4-hydroxy-2-carboxylate + Reduced acceptor (R11428, EC 1.5.99.-). Catalysed by D-hydroxyproline dehydrogenase subunit beta: EXZ61_00250; D-hydroxyproline dehydrogenase subunit alpha: EXZ61_00260; D-hydroxyproline dehydrogenase subunit gamma: EXZ61_00255.
3. 1-Pyrroline-4-hydroxy-2-carboxylate <=> 2,5-Dioxopentanoate. 1-Pyrroline-4-hydroxy-2-carboxylate + H2O <=> 2,5-Dioxopentanoate + Ammonia (R02280, EC 3.5.4.22). Catalysed by 1-pyrroline-4-hydroxy-2-carboxylate deaminase: EXZ61_00235.
4. 2,5-Dioxopentanoate <=> 2-Oxoglutarate. 2,5-Dioxopentanoate + NADP+ + H2O <=> 2-Oxoglutarate + NADPH + H+ (R00264, EC 1.2.1.3). Catalysed by aldehyde dehydrogenase (NAD+): EXZ61_21485.

## Reaction sequence 79 (genes listed for only part of it)
1. L-Glutamate <=> 4-Aminobutanoate. Reaction R00261. No gene is listed for this step.
2. 4-Aminobutanoate <=> Succinate semialdehyde. 4-Aminobutanoate + 2-Oxoglutarate <=> Succinate semialdehyde + L-Glutamate (R01648, EC 2.6.1.19). Catalysed by 4-aminobutyrate aminotransferase: gabT (EXZ61_10810).
3. Succinate semialdehyde <=> Succinate. Succinate semialdehyde + NAD+ + H2O <=> Succinate + NADH + H+ (R00713, EC 1.2.1.16). Catalysed by succinate-semialdehyde dehydrogenase / glutarate-semialdehyde dehydrogenase: EXZ61_00270, EXZ61_07330. Alternatively: Succinate semialdehyde + NADP+ + H2O <=> Succinate + NADPH + H+ (R00714, EC 1.2.1.16, 1.2.1.79). Catalysed by succinate-semialdehyde dehydrogenase / glutarate-semialdehyde dehydrogenase: EXZ61_00270, EXZ61_07330.

## Reaction sequence 80 (genes listed for only part of it)
1. L-Methionine <=> S-Adenosyl-L-methionine. Orthophosphate + Diphosphate + S-Adenosyl-L-methionine <=> ATP + L-Methionine + H2O (R00177, EC 2.5.1.6). Catalysed by S-adenosylmethionine synthetase: EXZ61_17410, EXZ61_17420.
2. S-Adenosyl-L-methionine <=> S-Adenosyl-L-homocysteine. S-Adenosyl-L-methionine + DNA cytosine <=> S-Adenosyl-L-homocysteine + 5-Methylcytosine in DNA (R04858, EC 2.1.1.37). Catalysed by DNA (cytosine-5)-methyltransferase 1: EXZ61_06920, EXZ61_20860.
3. S-Adenosyl-L-homocysteine <=> L-Homocysteine. S-Adenosyl-L-homocysteine + H2O <=> Adenosine + L-Homocysteine (R00192, EC 3.13.2.1). Catalysed by adenosylhomocysteinase: EXZ61_18385.
4. L-Serine + L-Homocysteine <=> L-Cystathionine. Reaction R01290. No gene is listed for this step.

## Reaction sequence 81 (genes listed for only part of it)
1. Tetrahydrofolate <=> 5,10-Methylenetetrahydrofolate. Reaction R00945 (EXZ61_08720, EXZ61_17735), as in step 4 of reaction sequence 18.
2. 5,10-Methylenetetrahydrofolate <=> 5,10-Methenyltetrahydrofolate. 5,10-Methylenetetrahydrofolate + NADP+ <=> 5,10-Methenyltetrahydrofolate + NADPH (R01220, EC 1.5.1.5). Catalysed by methylenetetrahydrofolate dehydrogenase (NADP+) / methenyltetrahydrofolate cyclohydrolase: folD (EXZ61_09750).
3. 5,10-Methenyltetrahydrofolate <=> 10-Formyltetrahydrofolate. 5,10-Methenyltetrahydrofolate + H2O <=> 10-Formyltetrahydrofolate + H+ (R01655, EC 3.5.4.9). Catalysed by methylenetetrahydrofolate dehydrogenase (NADP+) / methenyltetrahydrofolate cyclohydrolase: folD.
4. 10-Formyltetrahydrofolate <=> Tetrahydrofolate. Reaction R00943. No gene is listed for this step.

## Reaction sequence 82 (genes listed for only part of it)
1. Pyruvate <=> (R)-2-Methylmalate. Reaction R07399. No gene is listed for this step.
2. (R)-2-Methylmalate <=> 2-Methylmaleate. (R)-2-Methylmalate <=> 2-Methylmaleate + H2O (R03896, EC 4.2.1.35). Catalysed by 3-isopropylmalate/(R)-2-methylmalate dehydratase large subunit: leuC; 3-isopropylmalate/(R)-2-methylmalate dehydratase small subunit: leuD.
3. 2-Methylmaleate <=> D-erythro-3-Methylmalate. 2-Methylmaleate + H2O <=> D-erythro-3-Methylmalate (R03898, EC 4.2.1.35). Catalysed by 3-isopropylmalate/(R)-2-methylmalate dehydratase large subunit: leuC; 3-isopropylmalate/(R)-2-methylmalate dehydratase small subunit: leuD.
4. D-erythro-3-Methylmalate <=> 2-Oxobutanoate. 2-Oxobutanoate + CO2 + NADH + H+ <=> D-erythro-3-Methylmalate + NAD+ (R00994, EC 1.1.1.85). Catalysed by 3-isopropylmalate dehydrogenase: leuB.

## Reaction sequence 83 (genes listed for only part of it)
1. 5-(2-Hydroxyethyl)-4-methylthiazole <=> 4-Methyl-5-(2-phosphooxyethyl)thiazole. Reaction R04448. No gene is listed for this step.
2. New starting compound: 4-Amino-5-hydroxymethyl-2-methylpyrimidine <=> 4-Amino-2-methyl-5-(phosphooxymethyl)pyrimidine. ATP + 4-Amino-5-hydroxymethyl-2-methylpyrimidine <=> ADP + 4-Amino-2-methyl-5-(phosphooxymethyl)pyrimidine (R03471, EC 2.7.1.49). Catalysed by hydroxymethylpyrimidine/phosphomethylpyrimidine kinase: EXZ61_16855; hydroxymethylpyrimidine kinase / phosphomethylpyrimidine kinase / thiamine-phosphate diphosphorylase: thiE.
3. 4-Amino-2-methyl-5-(phosphooxymethyl)pyrimidine <=> 4-Amino-5-hydroxymethyl-2-methylpyrimidine diphosphate. Reaction R04509 (EXZ61_16855, thiE), as in step 7 of reaction sequence 70.
4. 4-Amino-5-hydroxymethyl-2-methylpyrimidine diphosphate + 4-Methyl-5-(2-phosphooxyethyl)thiazole <=> Thiamin monophosphate. 4-Amino-5-hydroxymethyl-2-methylpyrimidine diphosphate + 4-Methyl-5-(2-phosphooxyethyl)thiazole <=> Diphosphate + Thiamin monophosphate (R03223, EC 2.5.1.3). Catalysed by hydroxymethylpyrimidine kinase / phosphomethylpyrimidine kinase / thiamine-phosphate diphosphorylase: thiE.

## Reaction sequence 84 (genes listed for only part of it)
1. Dimethylallyl diphosphate + Isopentenyl diphosphate <=> Geranyl diphosphate. Dimethylallyl diphosphate + Isopentenyl diphosphate <=> Diphosphate + Geranyl diphosphate (R01658, EC 2.5.1.1). Catalysed by farnesyl diphosphate synthase: EXZ61_14420.
2. Geranyl diphosphate + Isopentenyl diphosphate <=> trans,trans-Farnesyl diphosphate. Geranyl diphosphate + Isopentenyl diphosphate <=> Diphosphate + trans,trans-Farnesyl diphosphate (R02003, EC 2.5.1.10). Catalysed by farnesyl diphosphate synthase: EXZ61_14420.
3. trans,trans-Farnesyl diphosphate + Isopentenyl diphosphate <=> Geranylgeranyl diphosphate. Reaction R02061. No gene is listed for this step.

## Reaction sequence 85 (genes listed for only part of it)
1. Triacylglycerol <=> 1,2-Diacyl-sn-glycerol. Triacylglycerol + H2O <=> 1,2-Diacyl-sn-glycerol + Fatty acid (R02250, EC 3.1.1.3). Catalysed by triacylglycerol lipase: EXZ61_01600; TAG lipase / steryl ester hydrolase / phospholipase A2 / LPA acyltransferase: EXZ61_18690.
2. 1,2-Diacyl-sn-glycerol <=> 1-Acylglycerol. 1,2-Diacyl-sn-glycerol + H2O <=> 1-Acylglycerol + Fatty acid (R02687, EC 3.1.1.3). Catalysed by triacylglycerol lipase: EXZ61_01600; TAG lipase / steryl ester hydrolase / phospholipase A2 / LPA acyltransferase: EXZ61_18690.
3. 1-Acylglycerol <=> Glycerol. Reaction R01351. No gene is listed for this step.

## Reaction sequence 86 (genes listed for only part of it)
1. Propanoyl-CoA <=> (S)-Methylmalonyl-CoA. ATP + Propanoyl-CoA + HCO3- <=> ADP + Orthophosphate + (S)-Methylmalonyl-CoA (R01859, EC 6.4.1.3). Catalysed by propionyl-CoA carboxylase alpha subunit: EXZ61_07710; propionyl-CoA carboxylase beta subunit: EXZ61_07705.
2. (S)-Methylmalonyl-CoA <=> (R)-Methylmalonyl-CoA. Reaction R02765. No gene is listed for this step.
3. (R)-Methylmalonyl-CoA <=> Succinyl-CoA (R00833, EC 5.4.99.2). Catalysed by methylmalonyl-CoA mutase: EXZ61_07685.

## Reaction sequence 87 (genes listed for only part of it)
1. D-Galactose <=> alpha-D-Galactose (R10619, EC 5.1.3.3). Catalysed by aldose 1-epimerase: EXZ61_20965.
2. alpha-D-Galactose <=> alpha-D-Galactose 1-phosphate. Reaction R01092. No gene is listed for this step.
3. alpha-D-Galactose 1-phosphate + UDP-glucose <=> UDP-alpha-D-galactose + D-Glucose 1-phosphate. Reaction R00955. No gene is listed for this step.
4. UDP-alpha-D-galactose <=> UDP-glucose. UDP-glucose <=> UDP-alpha-D-galactose (R00291, EC 5.1.3.2). Catalysed by UDP-glucose 4-epimerase: EXZ61_03105, galE (EXZ61_10550).

## Reaction sequence 88 (genes listed for only part of it)
1. UDP-N-acetyl-alpha-D-glucosamine <=> UDP-2-acetamido-2,6-dideoxy-beta-L-arabino-hexos-4-ulose. UDP-N-acetyl-alpha-D-glucosamine <=> UDP-2-acetamido-2,6-dideoxy-beta-L-arabino-hexos-4-ulose + H2O (R09697, EC 4.2.1.115). Catalysed by UDP-N-acetylglucosamine 4,6-dehydratase: EXZ61_14175.
2. UDP-2-acetamido-2,6-dideoxy-beta-L-arabino-hexos-4-ulose <=> UDP-2-acetamido-2,6-dideoxy-beta-L-lyxo-4-hexulose. Reaction R12553. No gene is listed for this step.
3. UDP-2-acetamido-2,6-dideoxy-beta-L-lyxo-4-hexulose <=> UDP-2-acetamido-2,6-dideoxy-beta-L-talose. Reaction R12552. No gene is listed for this step.
4. UDP-2-acetamido-2,6-dideoxy-beta-L-talose <=> UDP-N-acetyl-beta-L-fucosamine (R10676, EC 5.1.3.28). Catalysed by UDP-N-acetyl-L-fucosamine synthase: EXZ61_14170.

## Reaction sequence 89 (genes listed for only part of it)
1. Sedoheptulose 7-phosphate <=> D-glycero-alpha-D-manno-Heptose 7-phosphate (R09769, EC 5.3.1.28). Catalysed by D-sedoheptulose 7-phosphate isomerase: EXZ61_12645, EXZ61_19630.
2. D-glycero-alpha-D-manno-Heptose 7-phosphate <=> D-glycero-alpha-D-manno-Heptose 1,7-bisphosphate. Reaction R09770. No gene is listed for this step.
3. D-glycero-alpha-D-manno-Heptose 1,7-bisphosphate <=> D-glycero-alpha-D-manno-Heptose 1-phosphate. D-glycero-alpha-D-manno-Heptose 1,7-bisphosphate + H2O <=> D-glycero-alpha-D-manno-Heptose 1-phosphate + Orthophosphate (R09771, EC 3.1.3.83). Catalysed by D-glycero-D-manno-heptose 1,7-bisphosphate phosphatase: gmhB.
4. D-glycero-alpha-D-manno-Heptose 1-phosphate <=> GDP-D-glycero-alpha-D-manno-heptose. Reaction R09772. No gene is listed for this step.

## Reaction sequence 90 (genes listed for only part of it)
1. S,S-Dimethyl-beta-propiothetin <=> 3-(Methylthio)propanoate. Reaction R10333. No gene is listed for this step.
2. 3-(Methylthio)propanoate <=> 3-(Methylthio)propanoyl-CoA. ATP + 3-(Methylthio)propanoate + CoA <=> AMP + Diphosphate + 3-(Methylthio)propanoyl-CoA (R10820, EC 6.2.1.44). Catalysed by 3-(methylthio)propionyl---CoA ligase: EXZ61_11065.
3. 3-(Methylthio)propanoyl-CoA <=> 3-(Methylthio)acryloyl-CoA. 3-(Methylthio)propanoyl-CoA + Acceptor <=> 3-(Methylthio)acryloyl-CoA + Reduced acceptor (R11130, EC 1.3.99.41). Catalysed by 3-(methylsulfanyl)propanoyl-CoA dehydrogenase: EXZ61_04110, EXZ61_07355, EXZ61_11755.
4. 3-(Methylthio)acryloyl-CoA <=> Methanethiol + Acetaldehyde. Reaction R10936. No gene is listed for this step.

## Further reactions
- (25R)-3alpha,7alpha,12alpha-Trihydroxy-5beta-cholestan-26-oyl-CoA <=> (25S)-3alpha,7alpha,12alpha-Trihydroxy-5beta-cholestan-26-oyl-CoA (R08734, EC 5.1.99.4). Catalysed by alpha-methylacyl-CoA racemase: EXZ61_10300.
- (25R)-3alpha,7alpha-Dihydroxy-5beta-cholestanoyl-CoA <=> (25S)-3alpha,7alpha-Dihydroxy-5beta-cholestanoyl-CoA (R08739, EC 5.1.99.4). Catalysed by alpha-methylacyl-CoA racemase: EXZ61_10300.
- 3-Hydroxypropionyl-CoA <=> Propenoyl-CoA. 3-Hydroxypropionyl-CoA <=> Propenoyl-CoA + H2O (R03045, EC 4.2.1.17). Catalysed by enoyl-CoA hydratase: EXZ61_05335; 3-hydroxyacyl-CoA dehydrogenase / enoyl-CoA hydratase / 3-hydroxybutyryl-CoA epimerase: EXZ61_11280.
- 2-Hydroxymuconate <=> gamma-Oxalocrotonate (R03966, EC 5.3.2.6). Catalysed by 4-oxalocrotonate tautomerase: EXZ61_02920, EXZ61_15960, EXZ61_19855.
- 2-Hydroxy-5-methyl-cis,cis-muconate <=> 2-Oxo-5-methyl-cis-muconate (R05389, EC 5.3.2.6). Catalysed by 4-oxalocrotonate tautomerase: EXZ61_02920, EXZ61_15960, EXZ61_19855.
- 3-Oxo-OPC8-CoA <=> OPC6-CoA. OPC6-CoA + Acetyl-CoA <=> CoA + 3-Oxo-OPC8-CoA (R07891, EC 2.3.1.16). Catalysed by acetyl-CoA acyltransferase: EXZ61_11055, EXZ61_04130.
- 3-Oxo-OPC6-CoA <=> OPC4-CoA. OPC4-CoA + Acetyl-CoA <=> CoA + 3-Oxo-OPC6-CoA (R07895, EC 2.3.1.16). Catalysed by acetyl-CoA acyltransferase: EXZ61_11055, EXZ61_04130.
- 3-Oxo-OPC4-CoA <=> (+)-7-Isojasmonic acid CoA. (+)-7-Isojasmonic acid CoA + Acetyl-CoA <=> CoA + 3-Oxo-OPC4-CoA (R07899, EC 2.3.1.16). Catalysed by acetyl-CoA acyltransferase: EXZ61_11055, EXZ61_04130.
- Acetoacetyl-CoA <=> (R)-3-Hydroxybutanoyl-CoA. (R)-3-Hydroxybutanoyl-CoA + NADP+ <=> Acetoacetyl-CoA + NADPH + H+ (R01977, EC 1.1.1.36). Catalysed by acetoacetyl-CoA reductase: phbB (EXZ61_07885).
- 2-Oxoglutarate <=> L-Glutamate. L-Glutamate + NADP+ + H2O <=> 2-Oxoglutarate + Ammonia + NADPH + H+ (R00248, EC 1.4.1.13, 1.4.1.3). Catalysed by glutamate dehydrogenase (NAD(P)+): EXZ61_12515; glutamate synthase (NADPH) large chain: EXZ61_04720; glutamate synthase (NADPH) small chain: EXZ61_04725.
- D-Erythrose 4-phosphate + Glycerone phosphate <=> Sedoheptulose 1,7-bisphosphate. Sedoheptulose 1,7-bisphosphate <=> Glycerone phosphate + D-Erythrose 4-phosphate (R01829, EC 4.1.2.13). Catalysed by fructose-bisphosphate aldolase, class II: EXZ61_02025.
- 5'-Methylthioadenosine <=> 5-Methylthio-D-ribose. 5'-Methylthioadenosine + H2O <=> Adenine + 5-Methylthio-D-ribose (R01401, EC 3.2.2.9). Catalysed by adenosylhomocysteine nucleosidase: EXZ61_02360.
- 5'-Methylthioadenosine <=> S-Methyl-5-thio-D-ribose 1-phosphate. 5'-Methylthioadenosine + Orthophosphate <=> Adenine + S-Methyl-5-thio-D-ribose 1-phosphate (R01402, EC 2.4.2.28). Catalysed by purine-nucleoside/S-methyl-5'-thioadenosine phosphorylase / adenosine deaminase: pgeF.
- 4-Methylthio-2-oxobutanoic acid <=> L-Methionine. 4-Methylthio-2-oxobutanoic acid + L-Glutamate <=> L-Methionine + 2-Oxoglutarate (R07396, EC 2.6.1.57). Catalysed by aromatic-amino-acid transaminase: EXZ61_07760.
- Geranylgeranyl diphosphate <=> Prephytoene diphosphate. 2 Geranylgeranyl diphosphate <=> Diphosphate + Prephytoene diphosphate (R02065, EC 2.5.1.32). Catalysed by 15-cis-phytoene synthase: hpnD (EXZ61_07455).
- Prephytoene diphosphate <=> 15-cis-Phytoene. Prephytoene diphosphate <=> Diphosphate + 15-cis-Phytoene (R04218, EC 2.5.1.32). Catalysed by 15-cis-phytoene synthase: hpnD.
- 1,4-Dihydroxy-2-naphthoyl-CoA <=> 1,4-Dihydroxy-2-naphthoate. 1,4-Dihydroxy-2-naphthoyl-CoA + H2O <=> 1,4-Dihydroxy-2-naphthoate + CoA (R07262, EC 3.1.2.28). Catalysed by 1,4-dihydroxy-2-naphthoyl-CoA hydrolase: EXZ61_00360.
- L-2-Aminoadipate <=> 2-Oxoadipate. L-2-Aminoadipate + 2-Oxoglutarate <=> 2-Oxoadipate + L-Glutamate (R01939, EC 2.6.1.39). Catalysed by 2-aminoadipate transaminase: EXZ61_08135, EXZ61_19260.
- 2-Phosphoglycolate <=> Glycolate. 2-Phosphoglycolate + H2O <=> Glycolate + Orthophosphate (R01334, EC 3.1.3.18). Catalysed by phosphoglycolate phosphatase: gph (EXZ61_03755), EXZ61_15355.
- Glycolate + Oxygen <=> Glyoxylate + Hydrogen peroxide (R00475, EC 1.1.3.15). Catalysed by glycolate dehydrogenase FAD-linked subunit: EXZ61_01275; glycolate dehydrogenase FAD-binding subunit: glcE (EXZ61_20955); glycolate dehydrogenase iron-sulfur subunit: glcF (EXZ61_20950).
- Glyoxylate + L-Glutamate <=> 2-Oxoglutarate + Glycine. Glycine + 2-Oxoglutarate <=> Glyoxylate + L-Glutamate (R00372, EC 2.6.1.-). Catalysed by 2-aminoadipate transaminase: EXZ61_08135, EXZ61_19260.
- Glyoxylate <=> Glycine. L-Alanine + Glyoxylate <=> Pyruvate + Glycine (R00369, EC 2.6.1.-). Catalysed by 2-aminoadipate transaminase: EXZ61_08135, EXZ61_19260.
- Hydroxypyruvate <=> D-Glycerate. D-Glycerate + NADP+ <=> Hydroxypyruvate + NADPH + H+ (R01392, EC 1.1.1.79, 1.1.1.81). Catalysed by glyoxylate/hydroxypyruvate/2-ketogluconate reductase: EXZ61_11870; glyoxylate/hydroxypyruvate reductase: EXZ61_18555.
- Uridine <=> alpha-D-Ribose 1-phosphate. Uridine + Orthophosphate <=> Uracil + alpha-D-Ribose 1-phosphate (R01876, EC 2.4.2.2). Catalysed by purine/pyrimidine-nucleoside phosphorylase: EXZ61_06640.
- Demethylmenaquinol <=> Menaquinol. Demethylmenaquinol + S-Adenosyl-L-methionine <=> Menaquinol + S-Adenosyl-L-homocysteine (R09736, EC 2.1.1.163). Catalysed by demethylmenaquinone methyltransferase / 2-methoxy-6-polyprenyl-1,4-benzoquinol methylase: ubiE.
- UDP-glucose <=> UDP-glucuronate. UDP-glucose + H2O + 2 NAD+ <=> UDP-glucuronate + 2 NADH + 2 H+ (R00286, EC 1.1.1.22). Catalysed by UDPglucose 6-dehydrogenase: EXZ61_10440.
- D-Xylulose <=> D-Xylulose 5-phosphate. ATP + D-Xylulose <=> ADP + D-Xylulose 5-phosphate (R01639, EC 2.7.1.17). Catalysed by xylulokinase: xylB (EXZ61_17590).
- 5-Carboxy-2-pentenoyl-CoA <=> (3S)-3-Hydroxyadipyl-CoA. 5-Carboxy-2-pentenoyl-CoA + H2O <=> (3S)-3-Hydroxyadipyl-CoA (R06942, EC 4.2.1.17). Catalysed by enoyl-CoA hydratase: EXZ61_05335; 3-hydroxyacyl-CoA dehydrogenase / enoyl-CoA hydratase / 3-hydroxybutyryl-CoA epimerase: EXZ61_11280.
- (3S)-3-Hydroxyadipyl-CoA <=> 3-Oxoadipyl-CoA. (3S)-3-Hydroxyadipyl-CoA + NAD+ <=> 3-Oxoadipyl-CoA + NADH + H+ (R06941, EC 1.1.1.157, 1.1.1.35). Catalysed by 3-hydroxybutyryl-CoA dehydrogenase: EXZ61_07585; 3-hydroxyacyl-CoA dehydrogenase / enoyl-CoA hydratase / 3-hydroxybutyryl-CoA epimerase: EXZ61_11280.
- 3-Oxoadipyl-CoA <=> Succinyl-CoA. Succinyl-CoA + Acetyl-CoA <=> CoA + 3-Oxoadipyl-CoA (R00829, EC 2.3.1.16). Catalysed by acetyl-CoA acyltransferase: EXZ61_11055, EXZ61_04130.
- Coproporphyrin III <=> Fe-coproporphyrin III. Fe-coproporphyrin III + 2 H+ <=> Coproporphyrin III + Fe2+ (R11329, EC 4.99.1.9). Catalysed by protoporphyrin/coproporphyrin ferrochelatase: EXZ61_07435.
- Pyruvate <=> L-Alanine. L-Alanine + 2-Oxoglutarate <=> Pyruvate + L-Glutamate (R00258, EC 2.6.1.2). Catalysed by alanine-synthesizing transaminase: EXZ61_08570.
- Anthraniloyl-CoA <=> 2-Methylquinolin-4-ol. Anthraniloyl-CoA + 2 Malonyl-CoA <=> 2-Methylquinolin-4-ol + 3 CO2 + 3 CoA (R12049, EC 2.3.1.-). Catalysed by acyl carrier protein: EXZ61_15300.
- Indoleglycerol phosphate <=> Indole. Indoleglycerol phosphate <=> Indole + D-Glyceraldehyde 3-phosphate (R02340, EC 4.2.1.20). Catalysed by tryptophan synthase alpha chain: EXZ61_15170; tryptophan synthase beta chain: trpB.
- Acetate <=> Acetyl-CoA. ATP + Acetate + CoA <=> AMP + Diphosphate + Acetyl-CoA (R00235, EC 6.2.1.1). Catalysed by acetyl-CoA synthetase: EXZ61_06560, acs (EXZ61_12020).
- D-Glucose 1-phosphate <=> UDP-glucose. UTP + D-Glucose 1-phosphate <=> Diphosphate + UDP-glucose (R00289, EC 2.7.7.9). Catalysed by UTP---glucose-1-phosphate uridylyltransferase: EXZ61_10545.
- 5,10-Methylenetetrahydrofolate <=> 5-Methyltetrahydrofolate. 5-Methyltetrahydrofolate + NAD+ <=> 5,10-Methylenetetrahydrofolate + NADH + H+ (R07168, EC 1.5.1.54). Catalysed by methylenetetrahydrofolate reductase (NADH): metF (EXZ61_18375).
- 2-Dehydro-3-deoxy-D-gluconate <=> 2-Dehydro-3-deoxy-6-phospho-D-gluconate. ATP + 2-Dehydro-3-deoxy-D-gluconate <=> ADP + 2-Dehydro-3-deoxy-6-phospho-D-gluconate (R01541, EC 2.7.1.45). Catalysed by 2-dehydro-3-deoxygluconokinase: EXZ61_20060.
- 5-Aminopentanal <=> 5-Aminopentanoate. 5-Aminopentanal + NAD+ + H2O <=> 5-Aminopentanoate + NADH + H+ (R12215, EC 1.2.1.19). Catalysed by aminobutyraldehyde dehydrogenase: EXZ61_11575.
- Thiamin monophosphate <=> Thiamine. Thiamin monophosphate + H2O <=> Thiamine + Orthophosphate (R02135, EC 3.1.3.1, 3.1.3.100). Catalysed by alkaline phosphatase: EXZ61_14865; ribosome biogenesis GTPase / thiamine phosphate phosphatase: rsgA (EXZ61_14985).
- UDP-N-acetyl-alpha-D-glucosamine <=> UDP-2-acetamido-4-dehydro-2,6-dideoxyglucose. UDP-N-acetyl-alpha-D-glucosamine <=> UDP-2-acetamido-4-dehydro-2,6-dideoxyglucose + H2O (R10266, EC 4.2.1.135). Catalysed by UDP-N-acetylglucosamine 4,6-dehydratase: EXZ61_14160.
- 2-trans,6-trans-Farnesal <=> Farnesoic acid. 2-trans,6-trans-Farnesal + NAD+ + H2O <=> Farnesoic acid + NADH + H+ (R08146, EC 1.2.1.3). Catalysed by aldehyde dehydrogenase (NAD+): EXZ61_21485.
- 5-Hydroxyisourate <=> 5-Hydroxy-2-oxo-4-ureido-2,5-dihydro-1H-imidazole-5-carboxylate. 5-Hydroxyisourate + H2O <=> 5-Hydroxy-2-oxo-4-ureido-2,5-dihydro-1H-imidazole-5-carboxylate (R06601, EC 3.5.2.17). Catalysed by 5-hydroxyisourate hydrolase: uraH (EXZ61_03700).
- (S)-Allantoin <=> Allantoate. (S)-Allantoin + H2O <=> Allantoate (R02425, EC 3.5.2.5). Catalysed by allantoinase: puuE (EXZ61_05780).
- L-Threonine <=> 2-Oxobutanoate. L-Threonine <=> 2-Oxobutanoate + Ammonia (R00996, EC 4.3.1.19). Catalysed by threonine dehydratase: ilvA, EXZ61_19275, EXZ61_21220; L-serine/L-threonine ammonia-lyase: EXZ61_01885.
- S-Adenosyl-L-homocysteine <=> S-Ribosyl-L-homocysteine. S-Adenosyl-L-homocysteine + H2O <=> S-Ribosyl-L-homocysteine + Adenine (R00194, EC 3.2.2.9). Catalysed by adenosylhomocysteine nucleosidase: EXZ61_02360.
- 7,8-Dihydroneopterin 3'-triphosphate <=> 6-Pyruvoyltetrahydropterin. 7,8-Dihydroneopterin 3'-triphosphate <=> 6-Pyruvoyltetrahydropterin + Triphosphate (R04286, EC 4.2.3.12). Catalysed by 6-pyruvoyltetrahydropterin/6-carboxytetrahydropterin synthase: EXZ61_06070.
- N-Acetyl-D-mannosamine <=> N-Acetyl-D-mannosamine 6-phosphate. ATP + N-Acetyl-D-mannosamine <=> ADP + N-Acetyl-D-mannosamine 6-phosphate (R02705, EC 2.7.1.60). Catalysed by N-acylmannosamine kinase: EXZ61_13525.
- Ammonia <=> L-Glutamine. ATP + L-Glutamate + Ammonia <=> ADP + Orthophosphate + L-Glutamine (R00253, EC 6.3.1.2). Catalysed by glutamine synthetase: EXZ61_00900, EXZ61_01750, EXZ61_06400, EXZ61_10775, EXZ61_10815, glnA (EXZ61_14115).
- (2R)-3-Sulfolactate <=> 3-Sulfopyruvate. (2R)-3-Sulfolactate + NAD+ <=> 3-Sulfopyruvate + NADH + H+ (R07136, EC 1.1.1.37). Catalysed by malate dehydrogenase: EXZ61_15080.
- L-Arginine <=> L-Ornithine + Urea. L-Arginine + H2O <=> L-Ornithine + Urea (R00551, EC 3.5.3.1). Catalysed by arginase: rocF (EXZ61_03515).
- Propanoyl-CoA <=> Propenoyl-CoA. Electron-transferring flavoprotein + Propanoyl-CoA <=> Reduced electron-transferring flavoprotein + Propenoyl-CoA (R04432, EC 1.3.8.1). Catalysed by butyryl-CoA dehydrogenase: EXZ61_18605.
- 3-Oxopropanoate <=> Acetyl-CoA. 3-Oxopropanoate + CoA + NAD+ <=> Acetyl-CoA + CO2 + NADH + H+ (R00705, EC 1.2.1.18, 1.2.1.27). Catalysed by malonate-semialdehyde dehydrogenase (acetylating) / methylmalonate-semialdehyde dehydrogenase: EXZ61_05115, EXZ61_21535.
- 3-Oxopropanoate <=> Acetyl-CoA. 3-Oxopropanoate + CoA + NADP+ <=> Acetyl-CoA + CO2 + NADPH + H+ (R00706, EC 1.2.1.18). Catalysed by malonate-semialdehyde dehydrogenase (acetylating) / methylmalonate-semialdehyde dehydrogenase: EXZ61_05115, EXZ61_21535.
- 5-Carboxymethyl-2-hydroxymuconate <=> 5-Carboxy-2-oxohept-3-enedioate (R04379, EC 5.3.3.10). Catalysed by 5-carboxymethyl-2-hydroxymuconate isomerase: EXZ61_13585.
- Acetoacetate <=> (R)-3-Hydroxybutanoate. (R)-3-Hydroxybutanoate + NAD+ <=> Acetoacetate + NADH + H+ (R01361, EC 1.1.1.30). Catalysed by 3-hydroxybutyrate dehydrogenase: EXZ61_08865.
- 3-Aminopropanal <=> beta-Alanine. 3-Aminopropanal + NAD+ + H2O <=> beta-Alanine + NADH + H+ (R00904, EC 1.2.1.3). Catalysed by aldehyde dehydrogenase (NAD+): EXZ61_21485.
- CDP-4-dehydro-6-deoxy-D-glucose <=> CDP-4-dehydro-3,6-dideoxy-D-glucose. CDP-4-dehydro-3,6-dideoxy-D-glucose + NAD+ + H2O <=> CDP-4-dehydro-6-deoxy-D-glucose + NADH + H+ (R03391, EC 1.17.1.1). Catalysed by CDP-4-dehydro-6-deoxyglucose reductase, E3: EXZ61_15780.
- CDP-4-dehydro-6-deoxy-D-glucose <=> CDP-4-dehydro-3,6-dideoxy-D-glucose. CDP-4-dehydro-3,6-dideoxy-D-glucose + NADP+ + H2O <=> CDP-4-dehydro-6-deoxy-D-glucose + NADPH + H+ (R03392, EC 1.17.1.1). Catalysed by CDP-4-dehydro-6-deoxyglucose reductase, E3: EXZ61_15780.
- 1D-myo-Inositol 3-phosphate <=> myo-Inositol. 1D-myo-Inositol 3-phosphate + H2O <=> myo-Inositol + Orthophosphate (R01187, EC 3.1.3.25). Catalysed by myo-inositol-1(or 4)-monophosphatase: EXZ61_12755.
- N4-Acetylaminobutanal <=> 4-Acetamidobutanoate. N4-Acetylaminobutanal + NAD+ + H2O <=> 4-Acetamidobutanoate + NADH + H+ (R05050, EC 1.2.1.3). Catalysed by aldehyde dehydrogenase (NAD+): EXZ61_21485.
- gamma-L-Glutamylputrescine <=> gamma-Glutamyl-gamma-aminobutyraldehyde. gamma-L-Glutamylputrescine + H2O + Oxygen <=> gamma-Glutamyl-gamma-aminobutyraldehyde + Ammonia + Hydrogen peroxide (R07415, EC 1.4.3.-). Catalysed by gamma-glutamylputrescine oxidase: EXZ61_10765.
- (S)-Malate <=> Pyruvate + CO2. (S)-Malate + NADP+ <=> Pyruvate + CO2 + NADPH + H+ (R00216, EC 1.1.1.40). Catalysed by malate dehydrogenase (oxaloacetate-decarboxylating)(NADP+): EXZ61_03720, EXZ61_20130.
- Sulfate <=> Adenylyl sulfate. ATP + Sulfate <=> Diphosphate + Adenylyl sulfate (R00529, EC 2.7.7.4). Catalysed by sulfate adenylyltransferase subunit 1: EXZ61_09350; sulfate adenylyltransferase subunit 2: cysD (EXZ61_09355).
- 3'-Phosphoadenylyl sulfate <=> Sulfite. Thioredoxin + 3'-Phosphoadenylyl sulfate <=> Thioredoxin disulfide + Sulfite + Adenosine 3',5'-bisphosphate (R02021, EC 1.8.4.8). Catalysed by phosphoadenosine phosphosulfate reductase: EXZ61_09360.
- Sulfite <=> Hydrogen sulfide. Hydrogen sulfide + 3 NADP+ + 3 H2O <=> Sulfite + 3 NADPH + 3 H+ (R00858, EC 1.8.1.2). Catalysed by sulfite reductase (NADPH) hemoprotein beta-component: EXZ61_09370.
- 1-Acyl-sn-glycerol 3-phosphate <=> Phosphatidate. Phosphatidate + CoA <=> 1-Acyl-sn-glycerol 3-phosphate + Acyl-CoA (R02241, EC 2.3.1.51). Catalysed by 1-acyl-sn-glycerol-3-phosphate acyltransferase: EXZ61_16790, EXZ61_18705; TAG lipase / steryl ester hydrolase / phospholipase A2 / LPA acyltransferase: EXZ61_18690.
- 1,2-Diacyl-sn-glycerol <=> Triacylglycerol. Triacylglycerol + CoA <=> 1,2-Diacyl-sn-glycerol + Acyl-CoA (R02251, EC 2.3.1.20). Catalysed by wax synthase / diacylglycerol O-acyltransferase: EXZ61_04055, EXZ61_11300, EXZ61_20800.

Name of this pathway: Metabolic pathways - Rhodoferax aquaticus
KEGG pathway rhg01100
